halo_metacycmodel_60 (Halo-GEM): pyrimidine deoxyribonucleotides de novo biosynthesis II
Organism: an organism that the file does not name
5 reactions and 6 genes.

reaction | equation | compartment | EC | gene rule | PMID
DCTP-DEAM-RXN: dCTP deaminase | dCTP + H+ + H2O -> ammonium + dUTP | system | 3.5.4.13 | g3654 | -
DUTP-PYROP-RXN: dUTP diphosphatase;dUTP pyrophosphohydrolase;deoxyuridine 5'-triphosphate nucleotidohydrolase;deoxyuridine triphosphatase | dUTP + H2O -> dUMP + diphosphate + H+ | system | 3.6.1.23, 3.6.1.9 | g2441 | -
THYMIDYLATESYN-RXN: dTMP synthase;thymidylate synthase;5,10-methylenetetrahydrofolate:dUMP C-methyltransferase | dUMP + (-)CH2H4folate -> DIHYDROFOLATE-GLU-N + dTMP | system | 2.1.1.45 | g0598 | -
DTMPKI-RXN: thymidylate kinase;dTMP kinase | ATP + dTMP -> ADP + dTDP | system | 2.7.4.12, 2.7.4.13, 2.7.4.9 | g0316 | -
DTDPKIN-RXN: dTDP kinase | ATP + dTDP -> ADP + dTTP | system | 2.7.4.6 | g1134 or g2611 | -

Genes: g2441, g0316, g1134, g2611, g3654, g0598